One subsystem of Lactococcus lactis genome-scale model (opencobra/cobratoolbox), a genome-scale metabolic model of Lactococcus lactis: 8 reactions.

- chorismate ⇌ isochorismate in the cytoplasm. menF, no gene assigned.
- 2-oxoglutarate + isochorismate → 2-succinyl-6-hydroxy-2,4-cyclohexadiene-1-carboxylate + CO2 + pyruvate in the cytoplasm. menD, no gene assigned.
- 2-succinyl-6-hydroxy-2,4-cyclohexadiene-1-carboxylate → 2-succinylbenzoate + H2O in the cytoplasm. menC, no gene assigned.
- 2-succinylbenzoate + ATP + CoA → 2-succinylbenzoyl-CoA + AMP + diphosphate in the cytoplasm. menE, no gene assigned.
- 2-succinylbenzoyl-CoA → 1,4-dihydroxy-2-naphthoate + CoA in the cytoplasm. menB, no gene assigned.
- 1,4-dihydroxy-2-naphthoate + trans-heptaprenyl diphosphate → 2-demethyl menaquinone + CO2 + diphosphate in the cytoplasm. menA, no gene assigned.
- 2-demethyl menaquinone + S-adenosyl-L-methionine → menaquinol + S-adenosyl-L-homocysteine in the cytoplasm. ubiE, no gene assigned.
- menaquinol ⇌ 2 H(+) + menaquinone in the cytoplasm. unk, no gene assigned.

Subsystem: Menaquinone biosynthesis